One subsystem of Path2Models BMID000000140542, a genome-scale metabolic model of Bacillus atrophaeus (strain 1942): 17 reactions and 25 genes.
The model assigns no subsystems; reactions are grouped by the KEGG pathway of their KEGG reaction, so a group may be only a fragment of its pathway. Arrows are two-way because the pipeline did not curate directions.

1. Acetyl-CoA:acetyl-CoA C-acetyltransferase, EC 2.3.1.16, 2.3.1.9
   CoA + acetoacetyl-CoA(4-) <=> 2 acetyl-CoA(4-)  (intracellular)
   Genes: BATR1942_10390
   KEGG R00238

2. 1-Deoxy-D-xylulose-5-phosphate pyruvate-lyase (carboxylating), EC 2.2.1.7
   H(+) + pyruvate + D-glyceraldehyde 3-phosphate <=> CO(2) + 1-deoxy-D-xylulose 5-phosphate(2-)  (intracellular)
   Genes: BATR1942_10445 or MetaCyc_GHTA_2090_MONOMER
   KEGG R05636

3. 1-Deoxy-D-xylulose-5-phosphate isomeroreductase, EC 1.1.1.267
   H(+) + NADPH + 1-deoxy-D-xylulose 5-phosphate(2-) <=> 2-C-methyl-D-erythritol 4-phosphate(2-) + NADP(+)  (intracellular)
   Genes: BATR1942_06075 or MetaCyc_GHTA_1236_MONOMER
   KEGG R05688

4. CTP: 2-C-Methyl-D-erythritol 4-phosphate cytidylyltransferase, EC 2.7.7.60
   H(+) + diphosphate(3-) + 4-CDP-2-C-methyl-D-erythritol(2-) <=> H(+) + 2-C-methyl-D-erythritol 4-phosphate(2-) + CTP(3-)  (intracellular)
   Genes: BATR1942_19060 or MetaCyc_GHTA_3847_MONOMER
   KEGG R05633

5. dimethyallyl diphosphate:NADP+ oxidoreductase, EC 1.17.1.2
   Dimethylallyl diphosphate + H2O + NADP(+) <=> H(+) + NADPH + 1-hydroxy-2-methyl-2-(E)-butenyl 4-diphosphate  (intracellular)
   Genes: BATR1942_10890 or MetaCyc_GHTA_2180_MONOMER
   KEGG R07219

6. (E)-4-hydroxy-3-methylbut-2-en-1-yl-diphosphate:oxidized ferredoxin oxidoreductase (hydrating), EC 1.17.7.1
   H(+) + 2-C-methyl-D-erythritol 2,4-cyclic diphosphate(2-) + 2 reduced ferredoxin <=> 2 oxidized ferredoxin + H2O + 1-hydroxy-2-methyl-2-(E)-butenyl 4-diphosphate  (intracellular)
   Genes: BATR1942_10845 or MetaCyc_GHTA_2171_MONOMER
   KEGG R08689

7. R08210, EC 1.17.1.2
   Dimethylallyl diphosphate + H2O + NAD(+) <=> H(+) + NADH(2-) + 1-hydroxy-2-methyl-2-(E)-butenyl 4-diphosphate  (intracellular)
   Genes: BATR1942_10890
   KEGG R08210

8. isopentenyl-diphosphate:NAD(P)+ oxidoreductase, EC 1.17.1.2
   H2O + NADP(+) + Isopentenyl diphosphate <=> H(+) + NADPH + 1-hydroxy-2-methyl-2-(E)-butenyl 4-diphosphate  (intracellular)
   Genes: BATR1942_10890 or MetaCyc_GHTA_2180_MONOMER
   KEGG R05884

9. isopentenyl-diphosphate:NAD+ oxidoreductase, EC 1.17.1.2
   H2O + NAD(+) + Isopentenyl diphosphate <=> H(+) + NADH(2-) + 1-hydroxy-2-methyl-2-(E)-butenyl 4-diphosphate  (intracellular)
   Genes: BATR1942_10890
   KEGG R08209

10. ATP:4-(Cytidine 5'-diphospho)-2-C-methyl-D-erythritol 2-phosphotransferase, EC 2.7.1.148
   H(+) + 4-CDP-2-C-methyl-D-erythritol 2-phosphate + ADP <=> 4-CDP-2-C-methyl-D-erythritol(2-) + ATP  (intracellular)
   Genes: BATR1942_18840 or MetaCyc_GHTA_3798_MONOMER
   KEGG R05634

11. 2-Phospho-4-(cytidine 5'-diphospho)-2-C-methyl-D-erythritol CMP-lyase (cyclizing), EC 4.6.1.12
   4-CDP-2-C-methyl-D-erythritol 2-phosphate <=> 2-C-methyl-D-erythritol 2,4-cyclic diphosphate(2-) + CMP  (intracellular)
   Genes: BATR1942_19065 or MetaCyc_GHTA_3848_MONOMER
   KEGG R05637

12. Isopentenyl-diphosphate delta3-delta2-isomerase, EC 5.3.3.2
   Dimethylallyl diphosphate <=> Isopentenyl diphosphate  (intracellular)
   Genes: BATR1942_09315 or MetaCyc_GHTA_1864_MONOMER
   KEGG R01123

13. GPPSYN-RXN, EC 2.5.1.1, 2.5.1.10, 2.5.1.29
   Dimethylallyl diphosphate + Isopentenyl diphosphate <=> Geranyl diphosphate + diphosphate(3-)  (intracellular)
   Genes: BATR1942_10450 or MetaCyc_GHTA_2091_MONOMER
   KEGG R01658

14. Geranyl-diphosphate:isopentenyl-diphosphate geranyltrans-transferase, EC 2.5.1.1, 2.5.1.10, 2.5.1.29
   Geranyl diphosphate + Isopentenyl diphosphate <=> diphosphate(3-) + Farnesyl diphosphate  (intracellular)
   Genes: BATR1942_10450 or MetaCyc_GHTA_2091_MONOMER
   KEGG R02003

15. (2E,6E)-farnesyl-diphosphate:isopentenyl-diphosphate cistransferase (adding 8 isopentenyl units), EC 2.5.1.31
   Farnesyl diphosphate + 8 Isopentenyl diphosphate <=> 8 diphosphate(3-) + Undecaprenyl diphosphate  (intracellular)
   Genes: BATR1942_06065 or MetaCyc_GHTA_1234_MONOMER
   KEGG R06447

16. trans,trans-Farnesyl-diphosphate:isopentenyl-diphosphate farnesyltranstransferase, EC 2.5.1.29
   Farnesyl diphosphate + Isopentenyl diphosphate <=> diphosphate(3-) + Geranylgeranyl diphosphate  (intracellular)
   Genes: BATR1942_10450
   KEGG R02061

17. (2E,6E)-farnesyl-diphosphate:isopentenyl-diphosphate farnesyltranstransferase (adding 4 isopentenyl units), EC 2.5.1.30
   Farnesyl diphosphate + 4 Isopentenyl diphosphate <=> 4 diphosphate(3-) + all-trans-Heptaprenyl diphosphate  (intracellular)
   Genes: BATR1942_09240 or BATR1942_09250 or MetaCyc_GHTA_1849_MONOMER or MetaCyc_GHTA_1851_MONOMER
   KEGG R09247

Genes: BATR1942_10390, BATR1942_10445, MetaCyc_GHTA_2090_MONOMER, BATR1942_06075, MetaCyc_GHTA_1236_MONOMER, BATR1942_19060, MetaCyc_GHTA_3847_MONOMER, BATR1942_18840, MetaCyc_GHTA_3798_MONOMER, BATR1942_19065, MetaCyc_GHTA_3848_MONOMER, BATR1942_10845, MetaCyc_GHTA_2171_MONOMER, BATR1942_10890, MetaCyc_GHTA_2180_MONOMER, BATR1942_09315, MetaCyc_GHTA_1864_MONOMER, BATR1942_10450, MetaCyc_GHTA_2091_MONOMER, BATR1942_06065, MetaCyc_GHTA_1234_MONOMER, BATR1942_09240, BATR1942_09250, MetaCyc_GHTA_1849_MONOMER, MetaCyc_GHTA_1851_MONOMER

Subsystem: Terpenoid backbone biosynthesis